Fatty acid oxidation in Homo sapiens (part 3 of 3)
Subsystem of model_modified (SysBioChalmers/EnzymeConstrained_humanModels), a genome-scale metabolic model of Homo sapiens. It holds 387 reactions and 57 genes.

- (R)-3-hydroxybutanoyl-CoA [mitochondria] <-> (R)-3-hydroxybutanoyl-CoA [cytosol]. Transport of (R)-3-Hydroxybutanoyl Coenzyme A into Cytosol, encoded by DBI. PMID 20511713, 11859412, 16908521, 8001684.
- L-carnitine + (R)-3-hydroxybutanoyl-CoA <-> CoA + 3-Hydroxy Butyryl Carnitine in the cytosol. Production of 3-Hydroxybytyryl Carnitinec, encoded by CPT1A or CPT1B. PMID 17442642.
- decanoyl-CoA + L-carnitine <-> CoA + Decanoyl Carnitine in the cytosol. Production of Decanoylcarnitine, encoded by CPT1A or CPT1B. PMID 18767270, 18075239.
- L-carnitine + Sebacoyl Coenzyme A <-> CoA + Sebacoyl Carnitine in the cytosol. Production of Sebacoylcarnitine, encoded by CPT1A or CPT1B. PMID 20173117.
- Sebacoyl Carnitine [peroxisome] <-> Sebacoyl Carnitine [cytosol]. Transport of Sebacoyl Carnitine into Cytosol, encoded by SLC25A20.
- lauroyl-CoA + L-carnitine <-> CoA + Lauroyl Carnitine in the cytosol. Production of Dodecanoylcarnitine, encoded by CPT1A or CPT1B. PMID 12828998, 9498103, 3955080.
- L-carnitine + myristoyl-CoA <-> CoA + tetradecenoylcarnitine(5) in the cytosol. Production of Myristoylcarnitine, encoded by CPT1A or CPT1B. PMID 19137688, 15653102, 12403251.
- tetradecenoylcarnitine(5) [cytosol] <-> tetradecenoylcarnitine(5) [mitochondria]. Transport into the Mitochondria (Carnitine) (EC 2.7.1.28), encoded by SLC25A20.
- L-carnitine + Tetradecadienoyl Coenzyme A <-> CoA + Tetradecadienoyl Carnitine in the cytosol. Production of Tetradecadienoylcarnitine, encoded by CPT1A or CPT1B. PMID 11433098.
- hexanoyl-CoA + L-carnitine <-> CoA + Hexanoyl Carnitine in the cytosol. Production of Hexanoylcarnitine, encoded by CPT1A or CPT1B. PMID 8214594, 8496747, 8491807.
- L-carnitine + Adipoyl Coenzyme A <-> CoA + Adipoyl Carnitine in the cytosol. Production of Adipoylcarnitine, encoded by CPT1A or CPT1B.
- Adipoyl Carnitine [peroxisome] <-> Adipoyl Carnitine [cytosol]. Transport of Adipoyl Carnitine into Cytosol, encoded by SLC25A20.
- L-carnitine + Suberyl Coenzyme A <-> CoA + Suberyl Carnitine in the cytosol. Production of Suberylcarnitine, encoded by CPT1A or CPT1B.
- Suberyl Carnitine [peroxisome] <-> Suberyl Carnitine [cytosol]. Transport of Suberyl Carnitine into Cytosol, encoded by SLC25A20.
- ATP [cytosol] + cis-erucic acid [extracellular] + CoA [cytosol] -> AMP [cytosol] + PPi [cytosol] + 13-Docosenoyl Coenzyme A [cytosol]. Absorption Or Uptake of 13-Docosenoic Acid into Cells, encoded by SLC27A5 or SLC27A1 or SLC27A2 or SLC27A3 or SLC27A4. PMID 16868315, 17901542, 17495600.
- (2E)-decenoyl-CoA + CoA + H2O + NAD+ -> acetyl-CoA + H+ + NADH + octanoyl-CoA in the peroxisome. Fatty Acid Beta Oxidation (C10:1->C8:0), Peroxisomal, encoded by ACAA1 and EHHADH and HSD17B4. PMID 20558530.
- (2E)-dodecenoyl-CoA + CoA + H2O + NAD+ -> acetyl-CoA + decanoyl-CoA + H+ + NADH in the peroxisome. Fatty Acid Beta Xoidation (C12:1->C10), Peroxisomal, encoded by ACAA1 and EHHADH and HSD17B4. PMID 10709653, 11296696, 11330072, 16766224.
- L-carnitine + Dodecanedioyl Coenzyme A <-> CoA + Dodecanedioyl Carnitine in the cytosol. Formation of Dodecanedioyl Carnitine, encoded by CPT1A or CPT1B.
- Dodecanedioyl Carnitine [peroxisome] <-> Dodecanedioyl Carnitine [cytosol]. Transport of Dodecanedioyl Carnitine into Cytosol, encoded by SLC25A20.
- 2-hydroxyphytanoyl-CoA + H2O + NADP+ -> formyl-CoA + 2 H+ + NADPH + pristanic acid in the peroxisome. Fatty Acid Alpha Oxidation (2-Hydroxyphytanoyl Coenzyme A) (NADP), Peroxisomal, encoded by ALDH3A2 and HACL1. PMID 11356164, 8144536.
- ATP + CoA + pristanic acid <-> (2S)-pristanoyl-CoA + AMP + PPi in the peroxisome. Long-Chain-Fatty-Acid- Coenzyme A Ligase (EC 6.2.1.3), encoded by ACSL4 or ACSL3 or SLC27A2 or ACSL1 or ACSL5. PMID 11060359, 11356164.
- ATP + CoA + pristanic acid -> AMP + PPi + Pristanoyl Coenzyme A in the peroxisome. Fatty Acid Activation (C15), Peroxisomal, encoded by SLC27A2. PMID 11591435, 10198260.
- 3 CoA + 3 H2O + 3 NAD+ + 2 O2 + Pristanoyl Coenzyme A -> acetyl-CoA + 3 H+ + 2 H2O2 + 3 NADH + 2 propanoyl-CoA + 4,8 Dimethylnonanoyl Coenzyme A in the peroxisome. Peroxisomal Lumped Long Chain Fatty Acid Oxidation (EC 3.1.4.17), encoded by ACAA1 and ACOX3 and EHHADH and HSD17B4. PMID 11591435, 12814641, 15599942, 1679347, 7487879, 8188243.
- L-carnitine + 4,8 Dimethylnonanoyl Coenzyme A <-> CoA + 4,8-dimethylnonanoylcarnitine in the peroxisome. Carnitine Dimethyl Nonanoyl Transferase, Revsible, Peroxisomal (EC 2.3.1.7), encoded by CROT or CRAT. PMID 15464416, 7829107.
- H2O + Pristanoyl Coenzyme A -> CoA + H+ + pristanic acid in the peroxisome. Peroxisomal Acyl Coenzyme A Thioesterase, encoded by ACOT2. PMID 10944470.
- CoA + H2O + NAD+ + O2 + Pristanoyl Coenzyme A -> 4,8,12-trimethyltridecanoyl-CoA + H+ + H2O2 + NADH + propanoyl-CoA in the peroxisome. Fatty Acid Beta Oxidation (C15Br->C13Br), Peroxisomal, encoded by ACAA1 and ACOX3 and EHHADH and HSD17B4. PMID 11591435.
- 4,8,12-trimethyltridecanoyl-CoA + CoA + H2O + NAD+ + O2 -> acetyl-CoA + H+ + H2O2 + NADH + 2,6,10-Trimethyl Undecanoyl Coenzyme A in the peroxisome. Fatty Acid Beta Oxidation (C13Br->C11Br), Peroxisomal, encoded by ACAA1 and ACOX3 and EHHADH and HSD17B4. PMID 11591435.
- CoA + H+ + H2O + NAD+ + O2 + 2,6,10-Trimethyl Undecanoyl Coenzyme A -> H2O2 + NADH + propanoyl-CoA + 4,8 Dimethylnonanoyl Coenzyme A in the peroxisome. Fatty Acid Beta Oxidation (C11Br->C9Br), Peroxisomal, encoded by ACAA1 and ACOX3 and EHHADH and HSD17B4. PMID 11591435.
- 2-hydroxyphytanoyl-CoA + H2O + NAD+ -> formyl-CoA + 2 H+ + NADH + pristanic acid in the peroxisome. Fatty Acid Alpha Oxidation (2-Hydroxyphytanoyl Coenzyme A) (NAD), Peroxisomal, encoded by ALDH3A2 and HACL1. PMID 11591435.
- CoA + FAD + H2O + heptadecanoyl-CoA + NAD+ -> acetyl-CoA + FADH2 + H+ + NADH + pentadecanoyl-CoA in the mitochondria. Fatty Acid Beta Oxidation (C17->C15), Mitochondrial, encoded by ACADVL and HADHA and HADHB.
- 6 CoA + 6 FAD + 6 H2O + 6 NAD+ + pentadecanoyl-CoA -> 6 acetyl-CoA + 6 FADH2 + 6 H+ + 6 NADH + propanoyl-CoA in the mitochondria. Beta Oxidation of Long Chain Fatty Acid (Odd Chain) (EC 1.3.99.3), encoded by ACADM or ACADS. PMID 2565344.
- CoA + FAD + H2O + NAD+ + pentadecanoyl-CoA -> acetyl-CoA + FADH2 + H+ + NADH + Tridecanoyl Coenzyme A in the mitochondria. Fatty Acid Beta Oxidation (C15->C13), Mitochondrial, encoded by ACADVL and HADHA and HADHB.
- CoA + FAD + H2O + NAD+ + Tridecanoyl Coenzyme A -> acetyl-CoA + FADH2 + H+ + NADH + Undecanoyl Coenzyme A in the mitochondria. Fatty Acid Beta Oxidation (C13->C11), Mitochondrial, encoded by ACADVL and HADHA and HADHB.
- CoA + FAD + H2O + NAD+ + Undecanoyl Coenzyme A -> acetyl-CoA + FADH2 + H+ + NADH + Nonanoyl Coenzyme A in the mitochondria. Fatty Acid Beta Oxidation (C11->C9), Mitochondrial, encoded by ACADM and ECHS1 and HADH and ACAA2.
- CoA + FAD + H2O + NAD+ + Nonanoyl Coenzyme A -> acetyl-CoA + FADH2 + H+ + NADH + Heptanoyl Coenzyme A in the mitochondria. Fatty Acid Beta Oxidation (C9->C7), Mitochondrial, encoded by ACADM and ECHS1 and HADH and ACAA2.
- CoA + FAD + H2O + NAD+ + Heptanoyl Coenzyme A -> acetyl-CoA + FADH2 + H+ + NADH + Pentanoyl Coenzyme A in the mitochondria. Fatty Acid Beta Oxidation (C7->C5), Mitochondrial, encoded by ACADM and ECHS1 and HADH and ACAA2.
- CoA + FAD + H2O + NAD+ + Pentanoyl Coenzyme A -> acetyl-CoA + FADH2 + H+ + NADH + propanoyl-CoA in the mitochondria. Fatty Acid Beta Oxidation (C5->C3), Mitochondrial, encoded by ACADS and ECHS1 and HADH and ACAA2.
- CoA + FAD + H2O + linoleoyl-CoA + NAD+ -> acetyl-CoA + FADH2 + H+ + NADH + 7,10-Hexadecadienoyl Coenzyme A in the mitochondria. Fatty Acid Beta Oxidation (C18:2->C16:2), Mitochondrial, encoded by ACADVL and HADHA and HADHB.
- CoA + FAD + H2O + NAD+ + 7,10-Hexadecadienoyl Coenzyme A -> acetyl-CoA + FADH2 + H+ + NADH + 5,8-Tetradecadienoyl Coenzyme A in the mitochondria. Fatty Acid Beta Oxidation (C16:2->C14:2), Mitochondrial, encoded by ACADVL and HADHA and HADHB. PMID 20195903, 20490924.
- FAD + H2O + linoleoyl-CoA -> FADH2 + 3-Hydroxyoctadecadienoyl Coenzyme A in the mitochondria. Fatty Acid Beta Oxidation (C18:2->C18:2Oh), Mitochondrial, encoded by ACADVL and HADHA. PMID 9510849.
- 3-Hydroxyoctadecadienoyl Coenzyme A [mitochondria] <-> 3-Hydroxyoctadecadienoyl Coenzyme A [cytosol]. Transport of 3-Hydroxyoctadecadienoyl Coenzyme A from Mitochondria into Cytosol, encoded by DBI. PMID 20511713, 11859412, 16908521, 8001684.
- L-carnitine + 3-Hydroxyoctadecadienoyl Coenzyme A <-> CoA + 3-Hydroxyoctadecadienoylcarnitine in the cytosol. Production of 3-Hydroxyoctadecadienoylcarnitine, encoded by CPT1A or CPT1B.
- (4Z,7Z,10Z,13Z,16Z)-docosapentaenoyl-CoA + FAD -> FADH2 + 2,4,7,10,13,16-Docosahexenoyl Coenzyme A in the mitochondria. Fatty Acid Beta Oxidation (C22:5->C22:6), Mitochondrial, encoded by ACADVL.
- H+ + NADPH + 2,4,7,10,13,16-Docosahexenoyl Coenzyme A -> NADP+ + 3,7,10,13,16-Docosapentenoyl Coenzyme A in the mitochondria. Fatty Acid Beta Oxidation (C22:6->C22:5), Mitochondrial, encoded by DECR1. PMID 7818482.
- 3,7,10,13,16-Docosapentenoyl Coenzyme A -> 2,7,10,13,16-Docosapentenoyl Coenzyme A in the mitochondria. Isomerization (C22:5), Mitochondrial, encoded by ECI1.
- CoA + H2O + NAD+ + 2,7,10,13,16-Docosapentenoyl Coenzyme A -> acetyl-CoA + H+ + NADH + 5,8,11,14-Eicosatetraenoyl Coenzyme A in the mitochondria. Fatty Acid Beta Oxidation (C22:5->C20:4), Mitochondrial, encoded by HADHA and HADHB. PMID 20195903, 20490924.
- CoA + FAD + H2O + NAD+ + 5,8,11,14-Eicosatetraenoyl Coenzyme A -> acetyl-CoA + FADH2 + H+ + NADH + 3,6,9,12-Octadecatetraenoyl Coenzyme A in the mitochondria. Fatty Acid Beta Oxidation (C20:4->C18:4), Mitochondrial, encoded by ACADVL and HADHA and HADHB. PMID 20195903, 20490924.
- 3,6,9,12-Octadecatetraenoyl Coenzyme A -> 2,6,9,12-Octadecatetraenoyl Coenzyme A in the mitochondria. Isomerization of (C18:4), Mitochondrial, encoded by ECI1.
- CoA + H2O + NAD+ + 2,6,9,12-Octadecatetraenoyl Coenzyme A -> acetyl-CoA + H+ + NADH + 4,7,10-Hexadecatrienoyl Coenzyme A in the mitochondria. Fatty Acid Beta Oxidation (C18:4->C16:3), Mitochondrial, encoded by HADHA and HADHB. PMID 20195903, 20490924.
- (4Z,7Z,10Z,13Z,16Z,19Z)-docosahexaenoyl-CoA + FAD -> FADH2 + 2,4,7,10,13,16,19-Docosaheptenoyl Coenzyme A in the mitochondria. Fatty Acid Beta Oxidation (C22:6->C22:7), Mitochondrial, encoded by ACADVL.
- H+ + NADPH + 2,4,7,10,13,16,19-Docosaheptenoyl Coenzyme A -> NADP+ + 3,7,10,13,16,19-Docosahexenoyl Coenzyme A in the mitochondria. Fatty Acid Beta Oxidation (C22:7->C22:6), Mitochondrial, encoded by DECR1. PMID 7818482.
- 3,7,10,13,16,19-Docosahexenoyl Coenzyme A -> 2,7,10,13,16,19-Docosahexenoyl Coenzyme A in the mitochondria. Isomerization (C22:6), Mitochondrial, encoded by ECI1.
- CoA + H2O + NAD+ + 2,7,10,13,16,19-Docosahexenoyl Coenzyme A -> acetyl-CoA + H+ + NADH + 5,8,11,14,17-Eicosapentenoyl Coenzyme A in the mitochondria. Fatty Acid Beta Oxidation (C22:6->C20:5), Mitochondrial, encoded by ACADVL and HADHA and HADHB. PMID 20195903, 20490924.
- CoA + FAD + H2O + NAD+ + 5,8,11,14,17-Eicosapentenoyl Coenzyme A -> acetyl-CoA + FADH2 + H+ + NADH + 3,6,9,12,15-Octadecapentenoyl Coenzyme A in the mitochondria. Fatty Acid Beta Oxidation (C20:5->C18:5), Mitochondrial, encoded by ACADVL and HADHA and HADHB. PMID 20195903, 20490924.
- 3,6,9,12,15-Octadecapentenoyl Coenzyme A -> 2,6,9,12,15-Octadecapentenoyl Coenzyme A in the mitochondria. Isomerization (C18:5), Mitochondrial, encoded by ECI1.
- CoA + H2O + NAD+ + 2,6,9,12,15-Octadecapentenoyl Coenzyme A -> acetyl-CoA + H+ + NADH + 4,7,10,13-Hexadecatetraenoyl Coenzyme A in the mitochondria. Fatty Acid Beta Oxidation (C18:5->C16:4), Mitochondrial, encoded by ACADVL and HADHA and HADHB. PMID 20195903, 20490924.
- H2O + 5,8,11,14,17-Eicosapentenoyl Coenzyme A -> CoA + H+ + 5,8,11,14,17-Eicosapentenoic Acid in the mitochondria. Hydrolysis of 5, 8, 11, 14, 17-Eicosapentenoylcoa to 5, 8, 11, 14, 17-Eicosapentenoic Acid (EC 3.1.2.2), encoded by ACOT7 or ACOT8 or ACOT13 or ACOT2. PMID 11755680.
- behenic acid + NADPH + O2 -> H2O + NADP+ + W-Hydroxydocosanoicacid in the endoplasmic reticulum. Fatty Acid Omega Oxidation (C22->W-Ohc22), Endoplasmatic Reticulum, encoded by CYP4F2 and CYP4F3. PMID 15716582, 19783438.
- W-Hydroxydocosanoicacid [endoplasmic reticulum] <-> W-Hydroxydocosanoicacid [cytosol]. Transport of W-Hydroxydocosanoic Acid by Diffusion, no gene assigned. PMID 10331655, 11478366.
- H2O + 2 NAD+ + W-Hydroxydocosanoicacid -> 2 H+ + 2 NADH + Docosanedioicacid in the cytosol. Fatty Acid Omega Oxidation (W-Ohc22->C22Dc), encoded by ALDH3A2 and ADH5. PMID 15716582.
- (15Z)-tetracosenoyl-CoA + CoA + H2O + NAD+ + O2 -> acetyl-CoA + H+ + H2O2 + NADH + 13-Docosenoyl Coenzyme A in the peroxisome. Fatty Acid Beta Oxidation (C24:1->C22:1), Peroxisomal, encoded by ACAA1 and EHHADH and HSD17B4 and ACOX1. PMID 20626744.
- CoA + H2O + NAD+ + O2 + 13-Docosenoyl Coenzyme A -> acetyl-CoA + H+ + H2O2 + NADH + 11-Eicosenoyl Coenzyme A in the peroxisome. Fatty Acid Beta Oxidation (C22:1->C20:1), Peroxisomal, encoded by ACAA1 and EHHADH and HSD17B4 and ACOX1. PMID 20626744.
- CoA + H2O + NAD+ + O2 + 11-Eicosenoyl Coenzyme A -> acetyl-CoA + H+ + H2O2 + NADH + 9-Octadecenoyl Coenzyme A in the peroxisome. Fatty Acid Beta Xoidation (C20:1->C18:1), Peroxisomal, encoded by ACAA1 and EHHADH and HSD17B4 and ACOX1. PMID 20626744, 3821403.
- CoA + H2O + NAD+ + O2 + 9-Octadecenoyl Coenzyme A -> acetyl-CoA + H+ + H2O2 + NADH + 7-Hexadecenoyl Coenzyme A in the peroxisome. Fatty Acid Beta Xoidation (C18:1->C16:1), Peroxisomal, encoded by ACAA1 and EHHADH and HSD17B4 and ACOX1. PMID 10709653, 11296696, 11330072, 16766224, 3821403.
- CoA + H2O + NAD+ + O2 + 7-Hexadecenoyl Coenzyme A -> acetyl-CoA + H+ + H2O2 + NADH + 5-Tetradecenoyl Coenzyme A in the peroxisome. Fatty Acid Beta Xoidation (C16:1->C14:1), Peroxisomal, encoded by ACAA1 and EHHADH and HSD17B4 and ACOX1. PMID 10709653, 11296696, 11330072, 16766224.
- CoA + H2O + NAD+ + O2 + 5-Tetradecenoyl Coenzyme A -> (3Z)-dodecenoyl-CoA + acetyl-CoA + H+ + H2O2 + NADH in the peroxisome. Fatty Acid Beta Xoidation (C14:1->C12:1), Peroxisomal, encoded by ACAA1 and EHHADH and HSD17B4 and ACOX1. PMID 10709653, 11296696, 11330072, 16766224.
- L-carnitine + malonyl-CoA <-> CoA + Malonyl Carnitine in the cytosol. Malonylcoa->Malonylcarnitine, encoded by CPT1A or CPT1B. PMID 12651823, 18192268.
- L-carnitine + succinyl-CoA <-> CoA + Succinyl Carnitine in the cytosol. Succ->C4Dcc, encoded by CPT1A or CPT1B. PMID 15060085.
- Succinyl Carnitine [peroxisome] <-> Succinyl Carnitine [cytosol]. Transport of Succinyl Carnitine into Cytosol, encoded by SLC25A20.
- 16-hydroxyhexadecanoic acid + H2O + 2 NAD+ -> 2 H+ + 2 NADH + Hexadecanediocacid in the cytosol. Fatty Acid Omega Oxidation (W-Ohc16->C16Dc), encoded by ALDH3A2 and ADH5. PMID 15060085.
- Hexadecanediocacid [cytosol] <-> Hexadecanediocacid [endoplasmic reticulum]. Transport of Hexadecanedioc Acid by Diffusion, no gene assigned. PMID 10331655, 11478366.
- ATP + CoA + Hexadecanediocacid -> AMP + PPi + Hexadecanedioyl Coenzyme A in the endoplasmic reticulum. Fatty Acid Activation (C16Dc), Endoplasmatic Reticulum, encoded by ACSL5. PMID 15060085.
- Hexadecanedioyl Coenzyme A [endoplasmic reticulum] <-> Hexadecanedioyl Coenzyme A [cytosol]. Transport of Hexadecanedioyl Coa, encoded by DBI. PMID 20511713, 11859412, 16908521, 8001684.
- L-carnitine + Hexadecanedioyl Coenzyme A <-> CoA + Hexadecanedioic Acid Mono-L-Carnitine Ester in the cytosol. Production of Hexadecanedioylcarnitine, encoded by CPT1A or CPT1B. PMID 20173117.
- Hexadecanedioyl Coenzyme A [endoplasmic reticulum] -> Hexadecanedioyl Coenzyme A [peroxisome]. Transport of Hexadecanedioyl Coa, encoded by DBI. PMID 20511713, 11859412, 16908521, 8001684.
- CoA + H2O + NAD+ + O2 + Hexadecanedioyl Coenzyme A -> acetyl-CoA + H+ + H2O2 + NADH + Tetradecanedioyl Coenzyme A in the peroxisome. Fatty Acid Beta Oxidation (C16Dc->C14Dc), Peroxisomal, encoded by ACAA1 and EHHADH and HSD17B4 and ACOX1. PMID 15060085, 9827430.
- CoA + H2O + NAD+ + O2 + Tetradecanedioyl Coenzyme A -> acetyl-CoA + H+ + H2O2 + NADH + Dodecanedioyl Coenzyme A in the peroxisome. Fatty Acid Beta Oxidation (C14Dc->C12Dc), Peroxisomal, encoded by ACAA1 and EHHADH and HSD17B4 and ACOX1. PMID 15060085, 9827430, 12651823.
- H2O + Dodecanedioyl Coenzyme A -> CoA + H+ + Dodecanedioic Acid in the peroxisome. Thioesterification of Dodecanedioyl Coenzyme A for Release into Cytosol, encoded by ACOT8. PMID 15007068, 18538142.
- CoA + H2O + NAD+ + O2 + Dodecanedioyl Coenzyme A -> acetyl-CoA + H+ + H2O2 + NADH + Sebacoyl Coenzyme A in the peroxisome. Fatty Acid Beta Oxidation (C12Dc->C10Dc), Peroxisomal, encoded by ACAA1 and EHHADH and HSD17B4 and ACOX1. PMID 15060085, 9827430.
- CoA + H2O + NAD+ + O2 + Sebacoyl Coenzyme A -> acetyl-CoA + H+ + H2O2 + NADH + Suberyl Coenzyme A in the peroxisome. Fatty Acid Beta Oxidation (C10Dc->C8Dc), encoded by ACAA1 and EHHADH and HSD17B4 and ACOX1. PMID 15060085, 9827430.
- CoA + H2O + NAD+ + O2 + Suberyl Coenzyme A -> acetyl-CoA + H+ + H2O2 + NADH + Adipoyl Coenzyme A in the peroxisome. Fatty Acid Beta Oxidation (C8Dc->C6Dc), Peroxisomal, encoded by ACAA1 and EHHADH and HSD17B4 and ACOX1. PMID 15060085, 9827430.
- L-carnitine + Adipoyl Coenzyme A <-> CoA + Adipoyl Carnitine in the peroxisome. Production of Adipoyl Carnitine, encoded by CROT. PMID 15060085, 20560540.
- H2O + Adipoyl Coenzyme A -> CoA + H+ + Adipic Acid in the peroxisome. Thioesterification of Adipoyl Coenzyme A for Release into Cytosol, encoded by ACOT8. PMID 15007068, 18538142.
- CoA + H2O + NAD+ + O2 + Adipoyl Coenzyme A -> acetyl-CoA + H+ + H2O2 + NADH + succinyl-CoA in the peroxisome. Fatty Acid Beta Oxidation (C6Dc->C4Dc), Peroxisomal, encoded by ACAA1 and EHHADH and HSD17B4 and ACOX1. PMID 15060085, 9827430.
- L-carnitine + succinyl-CoA <-> CoA + Succinyl Carnitine in the peroxisome. Production of Succinyl Carnitine, encoded by CROT. PMID 15060085, 20560540.
- H2O + succinyl-CoA -> CoA + H+ + succinate in the peroxisome. Thioesterification of Succinyl Coenzyme A for Release into Cytosol (EC 3.1.2.3), encoded by ACOT8. PMID 15007068, 18538142.
- H2O + O2 + Adipoyl Coenzyme A -> H2O2 + 3-Hydroxy-Adipoyl Coenzyme A in the peroxisome. Formation of 3-Hydroxy-Adipoyl Coa (EC 1.3.3.6, 4.2.1.17), encoded by (EHHADH and ACOX1) or (ECH1 and ACOX1). PMID 2739576.
- H2O + Suberyl Coenzyme A -> CoA + H+ + Suberic Acid in the peroxisome. Thioesterification of Suberyl Coenzyme A for Release into Cytosol, encoded by ACOT8. PMID 15007068, 18538142.
- L-carnitine + Suberyl Coenzyme A <-> CoA + Suberyl Carnitine in the peroxisome. Production of Suberyl Carnitine, encoded by CROT. PMID 15060085, 20560540.
- H2O + O2 + Suberyl Coenzyme A -> H2O2 + 3-Hydoxy-Suberyl Coenzyme A in the peroxisome. Formation of 3-Hydoxy-Suberyl Coa (EC 1.3.3.6, 4.2.1.17), encoded by (EHHADH and ACOX1) or (ECH1 and ACOX1).
- L-carnitine + Sebacoyl Coenzyme A <-> CoA + Sebacoyl Carnitine in the peroxisome. Production of Sebacoyl Carnitine, encoded by CROT. PMID 15060085, 20560540.
- H2O + Sebacoyl Coenzyme A -> CoA + H+ + Sebacicacid in the peroxisome. Thioesterification of Sebacoylcoa for Release into Cytosol, encoded by ACOT8. PMID 15007068, 18538142.
- H2O + O2 + Sebacoyl Coenzyme A -> H2O2 + 3-Hydroxy-Sebacoyl Coenzyme A in the peroxisome. Formation of 3-Hydroxy-Sebacoyl Coa (EC 1.3.3.6, 4.2.1.17), encoded by (EHHADH and ACOX1) or (ECH1 and ACOX1). PMID 8295400, 14708889, 1444166.
- L-carnitine + Dodecanedioyl Coenzyme A <-> CoA + Dodecanedioyl Carnitine in the peroxisome. Production of Dodecanedioyl Carnitine, encoded by CROT. PMID 15060085, 20560540.
- (6Z,9Z)-octadecadienoyl-CoA + CoA + FAD + H2O + NAD+ -> acetyl-CoA + FADH2 + H+ + NADH + Trans7,10-Hexadecadienoyl Coenzyme A in the mitochondria. Fatty Acid Beta Oxidation Trans (C18:2->C16:2), Mitochondrial, encoded by ACADVL and HADHA and HADHB. PMID 20195903, 20490924.
- FAD + H2O + Trans7,10-Hexadecadienoyl Coenzyme A -> FADH2 + 3-Hydroxy Trans7,10-Hexadecadienoyl Coenzyme A in the mitochondria. Fatty Acid Beta Oxidation (C16:2->C16:2Oh), Mitochondrial, encoded by ACADVL and HADHA. PMID 21281499.
- 3-Hydroxy Trans7,10-Hexadecadienoyl Coenzyme A [mitochondria] <-> 3-Hydroxy Trans7,10-Hexadecadienoyl Coenzyme A [cytosol]. Transport of 3-Hydroxy Trans7, 10-Hexadecadienoylcoa from Mitochondria into Cytosol, encoded by DBI. PMID 20511713, 11859412, 16908521, 8001684.
- L-carnitine + 3-Hydroxy Trans7,10-Hexadecadienoyl Coenzyme A <-> CoA + 3-Hydroxy Trans7,10-Hexadecadienoyl Carnitine in the cytosol. Production of 3-Hydroxy Hexadecadienoyl Carnitine, encoded by CPT1A or CPT1B. PMID 21281499.
- CoA + FAD + H2O + NAD+ + Trans7,10-Hexadecadienoyl Coenzyme A -> acetyl-CoA + FADH2 + H+ + NADH + Trans5,8Tetradecadienoyl Coenzyme A in the mitochondria. Fatty Acid Beta Oxidation Trans (C16:2->C14:2), Mitochondrial, encoded by ACADVL and HADHA and HADHB. PMID 20195903, 20490924.
- FAD + H2O + Trans5,8Tetradecadienoyl Coenzyme A -> FADH2 + 3-Hydroxy Trans5,8Tetradecadienoyl Coenzyme A in the mitochondria. Fatty Acid Beta Oxidation (C14:2->C14:2Oh), Mitochondrial, encoded by ACADVL and HADHA. PMID 21281499.
- 3-Hydroxy Trans5,8Tetradecadienoyl Coenzyme A [mitochondria] <-> 3-Hydroxy Trans5,8Tetradecadienoyl Coenzyme A [cytosol]. Transport of 3-Hydroxytetradeca Dienoyl Coenzyme A from Mitochondria into Cytosol, encoded by DBI. PMID 20511713, 11859412, 16908521, 8001684.
- L-carnitine + 3-Hydroxy Trans5,8Tetradecadienoyl Coenzyme A <-> CoA + 3-Hydroxy Trans5,8Tetradecadienoyl Carnitine in the cytosol. Production of 3-Hydroxytetradeca Dienoyl Carnitine, encoded by CPT1A or CPT1B. PMID 21281499.
- CoA + FAD + H2O + NAD+ + Trans5,8Tetradecadienoyl Coenzyme A -> acetyl-CoA + FADH2 + H+ + NADH + Trans3,6Dodecadienoyl Coenzyme A in the mitochondria. Fatty Acid Beta Oxidation Trans (C14:2->C12:2), Mitochondrial, encoded by ACADVL and HADHA and HADHB. PMID 20195903, 20490924.
- Trans3,6Dodecadienoyl Coenzyme A -> Trans2,6Dodecadienoyl Coenzyme A in the mitochondria. Isomerization Trans (C12:2), Mitochondrial, encoded by ECI1.
- CoA + H2O + NAD+ + Trans2,6Dodecadienoyl Coenzyme A -> acetyl-CoA + H+ + NADH + Trans4Decenoyl Coenzyme A in the mitochondria. Fatty Acid Beta Oxidation Trans (C12:2->C10:1), Mitochondrial, encoded by ECHS1 and HADH and ACAA2. PMID 20195903, 20490924.
- FAD + Trans4Decenoyl Coenzyme A -> FADH2 + Cis2Trans4Decadienoyl Coenzyme A in the mitochondria. Fatty Acid Beta Oxidation Trans (C10:1->C10:2), Mitochondrial, encoded by ACADM. PMID 15337167.
- H+ + NADPH + Cis2Trans4Decadienoyl Coenzyme A -> NADP+ + trans-3-decenoyl-CoA in the mitochondria. Fatty Acid Beta Oxidation Trans (C10:2->C10:1), Mitochondrial, encoded by DECR1. PMID 7818482.
- H2O + Trans7,10-Hexadecadienoyl Coenzyme A -> CoA + H+ + 7Z,10Z-Hexadecadienoic Acid in the mitochondria. Hydrolysis of Trans7, 10-Hexadecadienoylcoa to 7Z, 10Z-Hexadecadienoic Acid (EC 3.1.2.2), encoded by ACOT7 or ACOT8 or ACOT13 or ACOT2. PMID 11755680.
- glutaryl-CoA [mitochondria] <-> glutaryl-CoA [cytosol]. Transport of Glutaryl Coenzyme A from Mitochondria into Cytosol, encoded by DBI. PMID 20511713, 11859412, 16908521, 8001684.
- H+ + L-carnitine + glutaryl-CoA <-> CoA + Glutaryl Carnitine in the cytosol. Production of Glutaryl Carnitine, encoded by CPT1A or CPT1B. PMID 16602100.
- 3-Hydroxyisovaleryl Coenzyme A [mitochondria] <-> 3-Hydroxyisovaleryl Coenzyme A [cytosol]. Transport of 3-Hydroxyisovalerylcoa from Mitochondria into the Cytosol, encoded by DBI. PMID 20511713, 11859412, 16908521, 8001684.
- L-carnitine + 3-Hydroxyisovaleryl Coenzyme A <-> CoA + 3-Hydroxy-Isovaleryl Carnitine in the cytosol. (3-Hydroxyisovalerylcoa->3-Hydroxyisovalerylcarnitine), encoded by CPT1A or CPT1B.
- isovaleryl-CoA [mitochondria] -> isovaleryl-CoA [cytosol]. Transport of Isovaleryl Coenzyme A from Mitochondria into Cytosol, encoded by DBI. PMID 20511713, 11859412, 16908521, 8001684.
- L-carnitine + isovaleryl-CoA <-> CoA + Isovaleryl Carnitine in the cytosol. Production of Isovalerylcarnitine, encoded by CPT1A or CPT1B. PMID 20807522, 20591710.
- ATP [cytosol] + cis-vaccenic acid [extracellular] + CoA [cytosol] -> AMP [cytosol] + PPi [cytosol] + 11-Octadecenoyl Coenzyme A [cytosol]. Uptake of Vaccenic Acid, encoded by SLC27A5 or SLC27A1 or SLC27A2 or SLC27A3 or SLC27A4. PMID 16868315, 17901542, 17495600.
- L-carnitine + 11-Octadecenoyl Coenzyme A <-> CoA + 11-Octadecenoyl Carnitine in the cytosol. Transport of 11-Octadecenoyl Carnitine into the Mitochondrial Matrix, encoded by CPT1A or CPT1B.
- 11-Octadecenoyl Carnitine [cytosol] <-> 11-Octadecenoyl Carnitine [mitochondria]. Transport of 11-Octadecenoyl Carnitine into the Mitochondrial Matrix, encoded by SLC25A20.
- H2O + Tetradecenoyl Coenzyme A (N-C14:1) -> (9E)-tetradecenoic acid + CoA + H+ in the cytosol. Hydrolysis of Fatty Acyl Coenzyme A (14:1), encoded by ACOT1.
- FAD + heptadecanoyl-CoA -> FADH2 + Trans-Delta-2-Heptadecanoyl Coenzyme A in the mitochondria. Dehydrogenation of Heptadecanoyl Coa (EC 1.3.8.8), encoded by ACADL.
- H2O + Trans-Delta-2-Heptadecanoyl Coenzyme A -> CoA + H+ + Trans-Delta-2-Heptadecanoic Acid in the mitochondria. Hydrolysis of Heptadecenoyl Coa (EC 3.1.2.2), encoded by ACOT7 or ACOT8 or ACOT13 or ACOT2. PMID 11755680.
- H2O + trans,cis,cis-2,11,14-eicosatrienoyl-CoA -> CoA + H+ + Trans,Cis,Cis-2,11,14-Eicosatrienoic Acid in the cytosol. Hydrolysis of Trans, Cis, Cis-2, 11, 14-Eicosatrienoyl Coenzyme A to Trans, Cis, Cis-2, 11, 14-Eicosatrienoic Acid (EC 3.1.2.2), encoded by ACOT7 or ACOT13 or ACOT11 or ACOT1. PMID 11755680.
- FADH2 + Electron Transfer Flavoprotein Oxidized -> FAD + Electron Transfer Flavoprotein Reduced in the mitochondria. Electron Transfer Flavoprotein, encoded by ETFB and ETFA. PMID 3170610, 7601336.
- ubiquinone + Electron Transfer Flavoprotein Reduced -> ubiquinol + Electron Transfer Flavoprotein Oxidized in the mitochondria. Electron Transfer Flavoprotein-Ubiquinone Oxidoreductase (EC 1.5.5.1), encoded by ETFDH. PMID 10444348, 12049629.
- H2O + phytanoyl-CoA -> CoA + H+ + Phytanate in the peroxisome. Peroxisomal Acyl Coenzyme A Thioesterase, encoded by ACOT2. PMID 10944470.
- ATP + CoA + Phytanate -> AMP + phytanoyl-CoA + PPi in the peroxisome. Fatty Acid Activation (C16Br), Peroxisomal, encoded by SLC27A2. PMID 11591435.
Boundary reactions, cytosol, closed by default: Tetradecadienoyl Coenzyme A.